AGORA2 Lachnospiraceae bacterium 1 1 57FAA: Transport, extracellular
Organism: Lachnospiraceae bacterium 1 1 57FAA
108 reactions and 73 genes.
Reactions are grouped by the subsystem they have in other AGORA2 strains.

1. 1,2 diacylglycerol transport (extracellular to cytoplasm, n-C18:0) (12DGR180ti)
   1,2-Diacyl-sn-glycerol (dioctadecanoyl, n-C18:0) [extracellular] => 1,2-Diacyl-sn-glycerol (dioctadecanoyl, n-C18:0) [cytoplasm]

2. Acetaldehyde Reversible Transport (ACALDt)
   Acetaldehyde [extracellular] <=> Acetaldehyde [cytoplasm]
   MetaNetX MNXR95212

3. N-Acetyl-D-glucosamine transport via PEP:Pyr PTS (ACGApts), EC 2.7.1.69
   N-acetyl-D-glucosamine [extracellular] + Phosphoenolpyruvate [cytoplasm] => N-acetyl-D-glucosamine 6-phosphate(2-) [cytoplasm] + Pyruvate [cytoplasm]
   Genes: unknown genes and HMPREF0990_RS05695 and (HMPREF0990_RS00405 or HMPREF0990_RS05695)
   MetaNetX MNXR81468

4. acetate transporter (ACtr)
   Acetate [extracellular] <=> Acetate [cytoplasm]

5. adenine transport in via proton symport, reversible (ADEt2r)
   Adenine [extracellular] + proton [extracellular] <=> Adenine [cytoplasm] + proton [cytoplasm]

6. L-alanyl-L-aspartate transport via ABC system (ALAASPabc)
   L-alanyl-L-aspartate [extracellular] + ATP [cytoplasm] + Water [cytoplasm] => ADP [cytoplasm] + L-alanyl-L-aspartate [cytoplasm] + proton [cytoplasm] + hydrogenphosphate [cytoplasm]
   Genes: HMPREF0990_RS01485 or HMPREF0990_RS01480 or HMPREF0990_RS11625 or HMPREF0990_RS01475
   MetaNetX MNXR66728

7. L-alanyl-L-glutamine transport via ABC system (ALAGLNabc)
   L-alanyl-L-glutamine [extracellular] + ATP [cytoplasm] + Water [cytoplasm] => ADP [cytoplasm] + L-alanyl-L-glutamine [cytoplasm] + proton [cytoplasm] + hydrogenphosphate [cytoplasm]
   Genes: HMPREF0990_RS01485 or HMPREF0990_RS01480 or HMPREF0990_RS11625 or HMPREF0990_RS01475
   MetaNetX MNXR66733

8. L-alanyl-L-glutamate transport via ABC system (ALAGLUabc)
   L-alanyl-L-glutamate [extracellular] + ATP [cytoplasm] + Water [cytoplasm] => ADP [cytoplasm] + L-alanyl-L-glutamate [cytoplasm] + proton [cytoplasm] + hydrogenphosphate [cytoplasm]
   Genes: HMPREF0990_RS01485 or HMPREF0990_RS01480 or HMPREF0990_RS01475 or HMPREF0990_RS11625
   MetaNetX MNXR27782

9. L-alanylglycine transport via ABC system (ALAGLYabc)
   L-alanylglycine [extracellular] + ATP [cytoplasm] + Water [cytoplasm] => ADP [cytoplasm] + L-alanylglycine [cytoplasm] + proton [cytoplasm] + hydrogenphosphate [cytoplasm]
   Genes: HMPREF0990_RS01485 or HMPREF0990_RS01480 or HMPREF0990_RS11625 or HMPREF0990_RS01475
   MetaNetX MNXR66734

10. L-alanyl-L-histidine transport via ABC system (ALAHISabc)
   L-alanyl-L-histidine [extracellular] + ATP [cytoplasm] + Water [cytoplasm] => ADP [cytoplasm] + L-alanyl-L-histidine [cytoplasm] + proton [cytoplasm] + hydrogenphosphate [cytoplasm]
   Genes: HMPREF0990_RS01485 or HMPREF0990_RS01480 or HMPREF0990_RS11625 or HMPREF0990_RS01475
   MetaNetX MNXR66735

11. L-alanyl-L-leucine transport via ABC system (ALALEUabc)
   L-alanyl-L-leucine [extracellular] + ATP [cytoplasm] + Water [cytoplasm] => ADP [cytoplasm] + L-alanyl-L-leucine [cytoplasm] + proton [cytoplasm] + hydrogenphosphate [cytoplasm]
   Genes: HMPREF0990_RS01485 or HMPREF0990_RS01480 or HMPREF0990_RS01475 or HMPREF0990_RS11625
   MetaNetX MNXR66736

12. L-alanyl-L-threonine transport via ABC system (ALATHRabc)
   L-alanyl-L-threonine [extracellular] + ATP [cytoplasm] + Water [cytoplasm] => ADP [cytoplasm] + L-alanyl-L-threonine [cytoplasm] + proton [cytoplasm] + hydrogenphosphate [cytoplasm]
   Genes: HMPREF0990_RS01485 or HMPREF0990_RS01480 or HMPREF0990_RS01475 or HMPREF0990_RS11625
   MetaNetX MNXR79909

13. Alanine-Sodium symporter (ALAt4r)
   L-alanine [extracellular] + Sodium [extracellular] <=> L-alanine [cytoplasm] + Sodium [cytoplasm]
   Genes: HMPREF0990_RS10200
   MetaNetX MNXR637

14. arbutin transport via PEP:Pyr PTS (ARBTpts)
   Arbutin [extracellular] + Phosphoenolpyruvate [cytoplasm] => Arbutin 6-phosphate [cytoplasm] + Pyruvate [cytoplasm]
   Genes: HMPREF0990_RS05695 and (HMPREF0990_RS10395 or HMPREF0990_RS06795) and (HMPREF0990_RS00405 or HMPREF0990_RS05695) and (HMPREF0990_RS10395 or HMPREF0990_RS06795) and (HMPREF0990_RS10395 or HMPREF0990_RS06795)
   MetaNetX MNXR27756

15. L-arabinose transport via ABC system (ARBabc), EC 3.6.3.17
   L-arabinose [extracellular] + ATP [cytoplasm] + Water [cytoplasm] => ADP [cytoplasm] + L-arabinose [cytoplasm] + proton [cytoplasm] + hydrogenphosphate [cytoplasm]
   Genes: HMPREF0990_RS03395 or HMPREF0990_RS09780
   MetaNetX MNXR774

16. Biotin transport via ABC system (BTNabc)
   ATP [cytoplasm] + Biotin [extracellular] + Water [cytoplasm] => ADP [cytoplasm] + Biotin [cytoplasm] + proton [cytoplasm] + hydrogenphosphate [cytoplasm]
   Genes: HMPREF0990_RS10835
   MetaNetX MNXR27598

17. Calcium transport via proton antiport, irreversible (CAt4i)
   calcium(2+) [extracellular] + proton [cytoplasm] => calcium(2+) [cytoplasm] + proton [extracellular]
   MetaNetX MNXR1036

18. cadmium transport out via ABC system (CD2abc1), EC 3.6.3.3, 3.6.3.46
   ATP [cytoplasm] + Cadmium [cytoplasm] + Water [cytoplasm] => ADP [cytoplasm] + Cadmium [extracellular] + proton [cytoplasm] + hydrogenphosphate [cytoplasm]
   Genes: HMPREF0990_RS07295 or HMPREF0990_RS11075 or HMPREF0990_RS01620 or HMPREF0990_RS03675
   MetaNetX MNXR19981

19. L-cysteinylglycine transport via ABC system (CGLYabc)
   ATP [cytoplasm] + L-cysteinylglycine [extracellular] + Water [cytoplasm] => ADP [cytoplasm] + L-cysteinylglycine [cytoplasm] + proton [cytoplasm] + hydrogenphosphate [cytoplasm]
   Genes: HMPREF0990_RS01485 or HMPREF0990_RS01480 or HMPREF0990_RS01475 or HMPREF0990_RS11625
   MetaNetX MNXR1130

20. CO2 Transporter via Diffusion (CO2t)
   Carbon dioxide [extracellular] <=> Carbon dioxide [cytoplasm]
   MetaNetX MNXR96810

21. chromate transport out via proton antiport (CRO4t3)
   chromate [cytoplasm] + proton [extracellular] <=> chromate [extracellular] + proton [cytoplasm]
   Genes: HMPREF0990_RS12790
   MetaNetX MNXR79905

22. Cobalt transport via ABC system (Coabc)
   ATP [cytoplasm] + Co2+ [extracellular] + Water [cytoplasm] => ADP [cytoplasm] + Co2+ [cytoplasm] + proton [cytoplasm] + hydrogenphosphate [cytoplasm]
   MetaNetX MNXR82019

23. M-diaminopimelic acid ABC transport (DAPabc)
   meso-2,6-Diaminoheptanedioate [extracellular] + ATP [cytoplasm] + Water [cytoplasm] => meso-2,6-Diaminoheptanedioate [cytoplasm] + ADP [cytoplasm] + proton [cytoplasm] + hydrogenphosphate [cytoplasm]
   MetaNetX MNXR1433

24. Gemcitabine (2,2-difluorodeoxycytidine) Purine nucleoside ABC transporter (DFDCYTDabc)
   ATP [cytoplasm] + Gemcitabine [extracellular] + Water [cytoplasm] => ADP [cytoplasm] + Gemcitabine [cytoplasm] + proton [cytoplasm] + hydrogenphosphate [cytoplasm]

25. 2,2-Difluorodeoxyuridine export (DFDURIte)
   2,2-Difluorodeoxyuridine [cytoplasm] => 2,2-Difluorodeoxyuridine [extracellular]

26. Deoxyribose transport via ABC system (DRIBabc)
   ATP [cytoplasm] + 2-deoxy-D-ribose [extracellular] + Water [cytoplasm] => ADP [cytoplasm] + 2-deoxy-D-ribose [cytoplasm] + proton [cytoplasm] + hydrogenphosphate [cytoplasm]
   Genes: (HMPREF0990_RS03580 or HMPREF0990_RS04995) and unknown genes and HMPREF0990_RS03580
   MetaNetX MNXR53371

27. D-Lactate Transport via Proton Symport (D_LACt2)
   proton [extracellular] + D-lactate [extracellular] <=> proton [cytoplasm] + D-lactate [cytoplasm]
   MetaNetX MNXR97838

28. ethanol reversible transport via proton symport (ETOHt2r)
   Ethanol [extracellular] + proton [extracellular] <=> Ethanol [cytoplasm] + proton [cytoplasm]

29. iron (II) transport via ABC system (FE2abc)
   ATP [cytoplasm] + Fe2+ [extracellular] + Water [cytoplasm] => ADP [cytoplasm] + Fe2+ [cytoplasm] + proton [cytoplasm] + hydrogenphosphate [cytoplasm]
   Genes: HMPREF0990_RS08335 or HMPREF0990_RS00905 or HMPREF0990_RS11095
   MetaNetX MNXR2211

30. iron (III) transport via ABC system (FE3abc), EC 3.6.3.30
   ATP [cytoplasm] + Fe3+ [extracellular] + Water [cytoplasm] => ADP [cytoplasm] + Fe3+ [cytoplasm] + proton [cytoplasm] + hydrogenphosphate [cytoplasm]
   MetaNetX MNXR2227

31. Folate Transport via Proton Symport (FOLt)
   Folate [extracellular] + proton [extracellular] <=> Folate [cytoplasm] + proton [cytoplasm]
   MetaNetX MNXR99612

32. formate transport in via proton symport (FORt2r)
   Formate [extracellular] + proton [extracellular] <=> Formate [cytoplasm] + proton [cytoplasm]
   Genes: HMPREF0990_RS06215
   MetaNetX MNXR2278

33. D-fructose transport via PEP:Pyr PTS (FRUpts)
   D-Fructose [extracellular] + Phosphoenolpyruvate [cytoplasm] => D-Fructose 1-phosphate [cytoplasm] + Pyruvate [cytoplasm]
   Genes: (HMPREF0990_RS00405 or HMPREF0990_RS05695) and HMPREF0990_RS12070 and HMPREF0990_RS05695 and HMPREF0990_RS12070 and HMPREF0990_RS12070
   MetaNetX MNXR82881

34. Galactitol transport via PEP:Pyr PTS (GALTpts)
   galactitol [extracellular] + Phosphoenolpyruvate [cytoplasm] => Galactitol 1-phosphate [cytoplasm] + Pyruvate [cytoplasm]
   Genes: (HMPREF0990_RS00405 or HMPREF0990_RS05695) and unknown genes and HMPREF0990_RS05695 and unknown gene
   MetaNetX MNXR2532

35. D-galactose transport via ABC system (GALabc), EC 3.6.3.17
   ATP [cytoplasm] + D-Galactose [extracellular] + Water [cytoplasm] => ADP [cytoplasm] + D-Galactose [cytoplasm] + proton [cytoplasm] + hydrogenphosphate [cytoplasm]
   Genes: (HMPREF0990_RS00595 or HMPREF0990_RS05000) and HMPREF0990_RS00570 and HMPREF0990_RS00590
   MetaNetX MNXR50923

36. Galactose Transport (Uniport) (GALt1r)
   D-Galactose [extracellular] <=> D-Galactose [cytoplasm]
   MetaNetX MNXR100025

37. D-glucosamine transport via PEP:Pyr PTS (GAMpts)
   D-Glucosamine [extracellular] + Phosphoenolpyruvate [cytoplasm] => D-Glucosamine 6-phosphate [cytoplasm] + Pyruvate [cytoplasm]
   Genes: (HMPREF0990_RS05695 or HMPREF0990_RS00405) and HMPREF0990_RS05695
   MetaNetX MNXR2545

38. D-glucose transport via ABC system (GLCabc), EC 3.6.3.17
   ATP [cytoplasm] + D-glucose [extracellular] + Water [cytoplasm] => ADP [cytoplasm] + D-glucose [cytoplasm] + proton [cytoplasm] + hydrogenphosphate [cytoplasm]
   Genes: HMPREF0990_RS03395 or HMPREF0990_RS09780
   MetaNetX MNXR93922

39. D-glucose transport via PEP:Pyr PTS (GLCpts)
   D-glucose [extracellular] + Phosphoenolpyruvate [cytoplasm] => D-Glucose 6-phosphate [cytoplasm] + Pyruvate [cytoplasm]
   Genes: ((HMPREF0990_RS06800 or HMPREF0990_RS05695) and unknown genes or (HMPREF0990_RS05695 and (HMPREF0990_RS06800 or HMPREF0990_RS05695) and (HMPREF0990_RS05695 or HMPREF0990_RS00405) and unknown genes
   MetaNetX MNXR93928

40. Glycyl-L-asparagine transport via ABC system (GLYASNabc)
   ATP [cytoplasm] + Glycyl-L-asparagine [extracellular] + Water [cytoplasm] => ADP [cytoplasm] + Glycyl-L-asparagine [cytoplasm] + proton [cytoplasm] + hydrogenphosphate [cytoplasm]
   Genes: HMPREF0990_RS01485 or HMPREF0990_RS01480 or HMPREF0990_RS11625 or HMPREF0990_RS01475
   MetaNetX MNXR66738

41. Glycyl-L-aspartate transport via ABC system (GLYASPabc)
   ATP [cytoplasm] + Glycyl-L-aspartate [extracellular] + Water [cytoplasm] => ADP [cytoplasm] + Glycyl-L-aspartate [cytoplasm] + proton [cytoplasm] + hydrogenphosphate [cytoplasm]
   Genes: HMPREF0990_RS01485 or HMPREF0990_RS01480 or HMPREF0990_RS01475 or HMPREF0990_RS11625
   MetaNetX MNXR66732

42. Glycine betaine transport via ABC system (GLYBabc)
   ATP [cytoplasm] + glycine betaine [extracellular] + Water [cytoplasm] => ADP [cytoplasm] + glycine betaine [cytoplasm] + proton [cytoplasm] + hydrogenphosphate [cytoplasm]
   Genes: HMPREF0990_RS02860
   MetaNetX MNXR2744

43. Gly-Cys ABC transporter (GLYCYSabc)
   ATP [cytoplasm] + Gly-Cys [extracellular] + Water [cytoplasm] => ADP [cytoplasm] + Gly-Cys [cytoplasm] + proton [cytoplasm] + hydrogenphosphate [cytoplasm]
   Genes: HMPREF0990_RS01485 or HMPREF0990_RS01480 or HMPREF0990_RS11625 or HMPREF0990_RS01475
   MetaNetX MNXR29608

44. Glycyl-L-glutamine transport via ABC system (GLYGLNabc)
   ATP [cytoplasm] + Glycyl-L-glutamine [extracellular] + Water [cytoplasm] => ADP [cytoplasm] + Glycyl-L-glutamine [cytoplasm] + proton [cytoplasm] + hydrogenphosphate [cytoplasm]
   Genes: HMPREF0990_RS01485 or HMPREF0990_RS01480 or HMPREF0990_RS01475 or HMPREF0990_RS11625
   MetaNetX MNXR66739

45. Glycyl-L-glutamate transport via ABC system (GLYGLUabc)
   ATP [cytoplasm] + Glycyl-L-glutamate [extracellular] + Water [cytoplasm] => ADP [cytoplasm] + Glycyl-L-glutamate [cytoplasm] + proton [cytoplasm] + hydrogenphosphate [cytoplasm]
   Genes: HMPREF0990_RS01485 or HMPREF0990_RS01480 or HMPREF0990_RS01475 or HMPREF0990_RS11625
   MetaNetX MNXR66729

46. Transport of Glycylleucine by the Apical Pept1 Amino Acid Transporters (GLYLEUPEPT1tc)
   Glycylleucine [extracellular] + proton [extracellular] => Glycylleucine [cytoplasm] + proton [cytoplasm]
   Genes: HMPREF0990_RS01485 or HMPREF0990_RS01480 or HMPREF0990_RS11625 or HMPREF0990_RS01475
   MetaNetX MNXR100350

47. Glycyl-L-methionine transport via ABC system (GLYMETabc)
   ATP [cytoplasm] + Glycyl-L-methionine [extracellular] + Water [cytoplasm] => ADP [cytoplasm] + Glycyl-L-methionine [cytoplasm] + proton [cytoplasm] + hydrogenphosphate [cytoplasm]
   Genes: HMPREF0990_RS01485 or HMPREF0990_RS01480 or HMPREF0990_RS11625 or HMPREF0990_RS01475
   MetaNetX MNXR66730

48. Glycyl-L-phenylalanine transport via ABC system (GLYPHEabc)
   ATP [cytoplasm] + Glycylphenylalanine [extracellular] + Water [cytoplasm] => ADP [cytoplasm] + Glycylphenylalanine [cytoplasm] + proton [cytoplasm] + hydrogenphosphate [cytoplasm]
   Genes: HMPREF0990_RS01485 or HMPREF0990_RS01480 or HMPREF0990_RS01475 or HMPREF0990_RS11625
   MetaNetX MNXR29610

49. Glycyl-L-proline transport via ABC system (GLYPROabc)
   ATP [cytoplasm] + Glycylproline [extracellular] + Water [cytoplasm] => ADP [cytoplasm] + Glycylproline [cytoplasm] + proton [cytoplasm] + hydrogenphosphate [cytoplasm]
   Genes: HMPREF0990_RS01485 or HMPREF0990_RS01480 or HMPREF0990_RS01475 or HMPREF0990_RS11625
   MetaNetX MNXR27780

50. Glycyl-L-tyrosine transport via ABC system (GLYTYRabc)
   ATP [cytoplasm] + Glycyl-L-tyrosine [extracellular] + Water [cytoplasm] => ADP [cytoplasm] + Glycyl-L-tyrosine [cytoplasm] + proton [cytoplasm] + hydrogenphosphate [cytoplasm]
   Genes: HMPREF0990_RS01485 or HMPREF0990_RS01480 or HMPREF0990_RS01475 or HMPREF0990_RS11625
   MetaNetX MNXR29611

51. Guanosine Transport in via Proton Symport Reversible (GSNt2r)
   Guanosine [extracellular] + proton [extracellular] <=> Guanosine [cytoplasm] + proton [cytoplasm]
   MetaNetX MNXR2819

52. H2O Transport via Diffusion (H2Ot)
   Water [extracellular] <=> Water [cytoplasm]
   MetaNetX MNXR98641

53. Heme transport via ABC system (HEMEti), EC 3.6.3.41
   ATP [cytoplasm] + Water [cytoplasm] + Protoheme [extracellular] => ADP [cytoplasm] + proton [cytoplasm] + Protoheme [cytoplasm] + hydrogenphosphate [cytoplasm]
   MetaNetX MNXR76153

54. Mercury (Hg+2) ABC transporter (HG2abc)
   ATP [cytoplasm] + Water [cytoplasm] + Hg2+ [cytoplasm] => ADP [cytoplasm] + proton [cytoplasm] + Hg2+ [extracellular] + hydrogenphosphate [cytoplasm]
   Genes: HMPREF0990_RS01620 or HMPREF0990_RS07295 or HMPREF0990_RS11075 or HMPREF0990_RS03675
   MetaNetX MNXR2956

55. L-isoleucine transport via ABC system (ILEabc)
   ATP [cytoplasm] + Water [cytoplasm] + L-isoleucine [extracellular] => ADP [cytoplasm] + proton [cytoplasm] + L-isoleucine [cytoplasm] + hydrogenphosphate [cytoplasm]
   Genes: HMPREF0990_RS09145 or HMPREF0990_RS10840 or HMPREF0990_RS09155 or HMPREF0990_RS09150 or HMPREF0990_RS09160
   MetaNetX MNXR3094

56. L-isoleucine reversible transport via proton symport (ILEt2r)
   proton [extracellular] + L-isoleucine [extracellular] <=> proton [cytoplasm] + L-isoleucine [cytoplasm]
   Genes: HMPREF0990_RS00825
   MetaNetX MNXR3095

57. Lactulose transport via proton symport (LACTLt)
   proton [extracellular] + Lactulose [extracellular] <=> proton [cytoplasm] + Lactulose [cytoplasm]

58. L-leucine transport via ABC system (LEUabc)
   ATP [cytoplasm] + Water [cytoplasm] + L-leucine [extracellular] => ADP [cytoplasm] + proton [cytoplasm] + L-leucine [cytoplasm] + hydrogenphosphate [cytoplasm]
   Genes: HMPREF0990_RS09145 or HMPREF0990_RS10840 or HMPREF0990_RS09155 or HMPREF0990_RS09150 or HMPREF0990_RS09160
   MetaNetX MNXR3222

59. L-leucine reversible transport via proton symport (LEUt2r)
   proton [extracellular] + L-leucine [extracellular] <=> proton [cytoplasm] + L-leucine [cytoplasm]
   Genes: HMPREF0990_RS00825
   MetaNetX MNXR3223

60. maltohexaose transport via ABC system (MALTHXabc)
   ATP [cytoplasm] + Water [cytoplasm] + Maltohexaose [extracellular] => ADP [cytoplasm] + proton [cytoplasm] + Maltohexaose [cytoplasm] + hydrogenphosphate [cytoplasm]
   Genes: HMPREF0990_RS03395 or HMPREF0990_RS07595
   MetaNetX MNXR55687

61. Maltotriose transport via ABC system (MALTTRabc), EC 3.6.3
   ATP [cytoplasm] + Water [cytoplasm] + maltotriose [extracellular] => ADP [cytoplasm] + proton [cytoplasm] + maltotriose [cytoplasm] + hydrogenphosphate [cytoplasm]
   Genes: unknown gene and HMPREF0990_RS03395 and HMPREF0990_RS07595 and unknown gene
   MetaNetX MNXR55689

62. maltose transport via ABC system (MALTabc), EC 3.6.3.19
   ATP [cytoplasm] + Water [cytoplasm] + Maltose [extracellular] => ADP [cytoplasm] + proton [cytoplasm] + Maltose [cytoplasm] + hydrogenphosphate [cytoplasm]
   Genes: HMPREF0990_RS03395 or HMPREF0990_RS03395 or HMPREF0990_RS09780 or (unknown gene and HMPREF0990_RS07595 and unknown gene)
   MetaNetX MNXR3403

63. maltose transport via PEP:Pyr PTS (MALTpts)
   Maltose [extracellular] + Phosphoenolpyruvate [cytoplasm] => Maltose 6-phosphate [cytoplasm] + Pyruvate [cytoplasm]
   Genes: unknown genes and HMPREF0990_RS05695 and (HMPREF0990_RS05695 or HMPREF0990_RS00405)
   MetaNetX MNXR3404

64. D-mannose transport via PEP:Pyr PTS (MANpts)
   D-Mannose [extracellular] + Phosphoenolpyruvate [cytoplasm] => D-Mannose 6-phosphate [cytoplasm] + Pyruvate [cytoplasm]
   Genes: HMPREF0990_RS00775 or HMPREF0990_RS07790 or (HMPREF0990_RS05695 and (HMPREF0990_RS07805 or HMPREF0990_RS00770) and HMPREF0990_RS07795 and (HMPREF0990_RS05695 or HMPREF0990_RS00405) and HMPREF0990_RS07800)
   MetaNetX MNXR3429

65. L-methionyl-L-alanine transport via ABC system (METALAabc)
   ATP [cytoplasm] + Water [cytoplasm] + L-methionyl-L-alanine [extracellular] => ADP [cytoplasm] + proton [cytoplasm] + L-methionyl-L-alanine [cytoplasm] + hydrogenphosphate [cytoplasm]
   Genes: HMPREF0990_RS01485 or HMPREF0990_RS01480 or HMPREF0990_RS11625 or HMPREF0990_RS01475
   MetaNetX MNXR79907

66. L-methionine reversible transport via proton symport (METt2r)
   proton [extracellular] + L-methionine [extracellular] <=> proton [cytoplasm] + L-methionine [cytoplasm]

67. magnesium transport via ABC system (MG2abc), EC 3.6.3.2
   ATP [cytoplasm] + Water [cytoplasm] + magnesium [extracellular] => ADP [cytoplasm] + proton [cytoplasm] + magnesium [cytoplasm] + hydrogenphosphate [cytoplasm]
   MetaNetX MNXR3513

68. Menaquinone secretion (menaquinone 7) (MK7te)
   Menaquinone 7 [extracellular] => Menaquinone 7 [cytoplasm]
   MetaNetX MNXR80882

69. mannitol transport via PEP:Pyr PTS (MNLpts)
   D-Mannitol [extracellular] + Phosphoenolpyruvate [cytoplasm] => D-Mannitol 1-phosphate [cytoplasm] + Pyruvate [cytoplasm]
   Genes: HMPREF0990_RS05695 and unknown genes and (HMPREF0990_RS00405 or HMPREF0990_RS05695) and unknown gene
   MetaNetX MNXR38088

70. manganese transport in via proton symport (MNt2)
   proton [extracellular] + Mn2+ [extracellular] => proton [cytoplasm] + Mn2+ [cytoplasm]
   MetaNetX MNXR69476

71. Nicotinic acid transport by proton symport reversible (NACt2r)
   proton [cytoplasm] + Nicotinate [cytoplasm] <=> proton [extracellular] + Nicotinate [extracellular]

72. Sodium Proton Antiporter (H:Na Is 1:1) (NAt3_1)
   proton [extracellular] + Sodium [cytoplasm] <=> proton [cytoplasm] + Sodium [extracellular]
   Genes: HMPREF0990_RS09965 or (unknown gene and HMPREF0990_RS09965)
   MetaNetX MNXR101803

73. Transport of Ammonium ion (NH4tb), EC 3.2.1.18
   Ammonium [extracellular] <=> Ammonium [cytoplasm]
   MetaNetX MNXR82602

74. O2 transport in via diffusion (O2t5i)
   O2 [extracellular] => O2 [cytoplasm]

75. Lead (Pb+2) ABC transporter (PBt)
   ATP [cytoplasm] + Water [cytoplasm] + Lead [cytoplasm] => ADP [cytoplasm] + proton [cytoplasm] + Lead [extracellular] + hydrogenphosphate [cytoplasm]
   Genes: HMPREF0990_RS03675 or HMPREF0990_RS01620 or HMPREF0990_RS11075 or HMPREF0990_RS07295
   MetaNetX MNXR94339

76. L-phenylalanine reversible transport via proton symport (PHEt2r)
   proton [extracellular] + L-phenylalanine [extracellular] <=> proton [cytoplasm] + L-phenylalanine [cytoplasm]
   MetaNetX MNXR29122

77. phosphate transport via ABC system (PIabc), EC 3.6.3.27
   ATP [cytoplasm] + Water [cytoplasm] + hydrogenphosphate [extracellular] => ADP [cytoplasm] + proton [cytoplasm] + 2 hydrogenphosphate [cytoplasm]
   Genes: HMPREF0990_RS08900 and HMPREF0990_RS08905 and HMPREF0990_RS08890 and HMPREF0990_RS08910
   MetaNetX MNXR4293

78. PIt7ir
   3 Sodium [extracellular] + hydrogenphosphate [extracellular] => 3 Sodium [cytoplasm] + hydrogenphosphate [cytoplasm]
   Genes: HMPREF0990_RS11695 or HMPREF0990_RS09225

79. L-proline transport via ABC system (PROabc)
   ATP [cytoplasm] + Water [cytoplasm] + L-proline [extracellular] => ADP [cytoplasm] + proton [cytoplasm] + hydrogenphosphate [cytoplasm] + L-proline [cytoplasm]
   Genes: HMPREF0990_RS02860
   MetaNetX MNXR4453

80. proline transporter (PROt4r)
   Sodium [extracellular] + L-proline [extracellular] <=> Sodium [cytoplasm] + L-proline [cytoplasm]
   Genes: HMPREF0990_RS00930 or HMPREF0990_RS11200
   MetaNetX MNXR4455

81. Putrescine-ABC transport (PTRCabc), EC 3.6.3.31
   ATP [cytoplasm] + Water [cytoplasm] + Putrescine [extracellular] => ADP [cytoplasm] + proton [cytoplasm] + hydrogenphosphate [cytoplasm] + Putrescine [cytoplasm]
   Genes: unknown genes and HMPREF0990_RS03955 and HMPREF0990_RS03965 and unknown gene and HMPREF0990_RS03960 and unknown gene
   MetaNetX MNXR29076

82. riboflavin transport in via proton symport reversible (RIBFLVt2r)
   proton [extracellular] + Riboflavin [extracellular] <=> proton [cytoplasm] + Riboflavin [cytoplasm]
   Genes: HMPREF0990_RS12305 or HMPREF0990_RS10815
   MetaNetX MNXR4624

83. salicin transport via PEP:Pyr PTS (SALCpts)
   Phosphoenolpyruvate [cytoplasm] + Salicin [extracellular] => Pyruvate [cytoplasm] + Salicin 6-phosphate [cytoplasm]
   Genes: HMPREF0990_RS05695 and (HMPREF0990_RS10395 or HMPREF0990_RS06795) and (HMPREF0990_RS05695 or HMPREF0990_RS00405) and (HMPREF0990_RS10395 or HMPREF0990_RS06795) and (HMPREF0990_RS06795 or HMPREF0990_RS10395)
   MetaNetX MNXR55898

84. D sorbitol transport via PEPPyr PTS (SBTpts)
   Phosphoenolpyruvate [cytoplasm] + D-glucitol [extracellular] => Pyruvate [cytoplasm] + D-Sorbitol 6-phosphate [cytoplasm]
   Genes: unknown gene and (HMPREF0990_RS05695 or HMPREF0990_RS00405) and unknown genes and HMPREF0990_RS05695
   MetaNetX MNXR4785

85. L-serine reversible transport via proton symport (SERt2r)
   proton [extracellular] + L-serine [extracellular] <=> proton [cytoplasm] + L-serine [cytoplasm]
   MetaNetX MNXR104352

86. Siroheme transport via ABC system (SHEMEabc)
   ATP [cytoplasm] + Water [cytoplasm] + Siroheme [extracellular] => ADP [cytoplasm] + proton [cytoplasm] + hydrogenphosphate [cytoplasm] + Siroheme [cytoplasm]

87. sulfate transport in via proton symport (SO4t2)
   proton [extracellular] + sulfate [extracellular] <=> proton [cytoplasm] + sulfate [cytoplasm]
   MetaNetX MNXR4870

88. spermidine transport via ABC system (SPMDabc), EC 3.6.3.31
   ATP [cytoplasm] + Water [cytoplasm] + Spermidine [extracellular] => ADP [cytoplasm] + proton [cytoplasm] + hydrogenphosphate [cytoplasm] + Spermidine [cytoplasm]
   Genes: unknown gene and HMPREF0990_RS03960 and unknown genes and HMPREF0990_RS03955 and HMPREF0990_RS03965
   MetaNetX MNXR29075

89. Succinate transport via diffusion (SUCCt)
   Succinate [cytoplasm] <=> Succinate [extracellular]

90. sucrose transport via PEP:Pyr PTS (SUCpts), EC 2.7.1.69
   Phosphoenolpyruvate [cytoplasm] + Sucrose [extracellular] => Pyruvate [cytoplasm] + Sucrose 6-phosphate [cytoplasm]
   Genes: unknown gene and HMPREF0990_RS05695 and (HMPREF0990_RS05695 or HMPREF0990_RS00405) and unknown gene
   MetaNetX MNXR4963

91. Thymidine Transport in via Proton Symport Reversible (THMDt2r)
   proton [extracellular] + Thymidine [extracellular] <=> proton [cytoplasm] + Thymidine [cytoplasm]
   MetaNetX MNXR5042

92. Thiamine Transport in via Proton Antiport (THMt3)
   proton [cytoplasm] + Thiamin [extracellular] <=> proton [extracellular] + Thiamin [cytoplasm]
   MetaNetX MNXR104829

93. L-threonine reversible transport via proton symport (THRt2r)
   proton [extracellular] + L-threonine [extracellular] <=> proton [cytoplasm] + L-threonine [cytoplasm]
   MetaNetX MNXR5067

94. trehalose transport via PEP:Pyr PTS (TREpts), EC 2.7.1.69
   Phosphoenolpyruvate [cytoplasm] + Trehalose [extracellular] => Pyruvate [cytoplasm] + alpha,alpha-Trehalose 6-phosphate [cytoplasm]
   Genes: HMPREF0990_RS11000 and HMPREF0990_RS05695 and HMPREF0990_RS11000 and (HMPREF0990_RS05695 or HMPREF0990_RS00405)
   MetaNetX MNXR5126

95. L-tyrosine reversible transport via proton symport (TYRt2r)
   proton [extracellular] + L-tyrosine [extracellular] <=> proton [cytoplasm] + L-tyrosine [cytoplasm]
   MetaNetX MNXR5180

96. uracil transport in via proton symport reversible (URAt2r)
   proton [extracellular] + uracil [extracellular] <=> proton [cytoplasm] + uracil [cytoplasm]
   Genes: HMPREF0990_RS02445
   MetaNetX MNXR5294

97. L-valine transport via ABC system (VALabc)
   ATP [cytoplasm] + Water [cytoplasm] + L-valine [extracellular] => ADP [cytoplasm] + proton [cytoplasm] + hydrogenphosphate [cytoplasm] + L-valine [cytoplasm]
   Genes: HMPREF0990_RS09145 or HMPREF0990_RS10840 or HMPREF0990_RS09155 or HMPREF0990_RS09150 or HMPREF0990_RS09160
   MetaNetX MNXR5322

98. L-valine reversible transport via proton symport (VALt2r)
   proton [extracellular] + L-valine [extracellular] <=> proton [cytoplasm] + L-valine [cytoplasm]
   Genes: HMPREF0990_RS00825
   MetaNetX MNXR5323

99. zinc transport via ABC system (ZNabc), EC 3.6.3.5
   ATP [cytoplasm] + Water [cytoplasm] + Zinc [extracellular] => ADP [cytoplasm] + proton [cytoplasm] + hydrogenphosphate [cytoplasm] + Zinc [cytoplasm]
   Genes: HMPREF0990_RS10880 and HMPREF0990_RS10875 and HMPREF0990_RS10870
   MetaNetX MNXR5385

100. Major Facilitator (Mfs) Tcdb:2.A.18.6.3 (r1144)
   L-glutamate [extracellular] + Sodium [extracellular] => L-glutamate [cytoplasm] + Sodium [cytoplasm]
   Genes: HMPREF0990_RS05120

101. Major Facilitator(MFS) TCDB:2.A.1.14.6 (r2137)
   Chloride [extracellular] <=> Chloride [cytoplasm]
   Genes: HMPREF0990_RS10620
   MetaNetX MNXR1218

102. Copper transport via ABC system (Cuabc), EC 3.6.3.4
   ATP [cytoplasm] + Cu2+ [extracellular] + Water [cytoplasm] => ADP [cytoplasm] + Cu2+ [cytoplasm] + proton [cytoplasm] + hydrogenphosphate [cytoplasm]
   Genes: HMPREF0990_RS01620 or HMPREF0990_RS11075 or HMPREF0990_RS07295 or HMPREF0990_RS03675
   MetaNetX MNXR19990

103. Copper export via ATPase (Cut1), EC 3.6.3, 3.6.3.4
   ATP [cytoplasm] + Cu2+ [cytoplasm] + Water [cytoplasm] => ADP [cytoplasm] + Cu2+ [extracellular] + proton [cytoplasm] + hydrogenphosphate [cytoplasm]
   Genes: HMPREF0990_RS03675 or HMPREF0990_RS01620 or HMPREF0990_RS07295 or HMPREF0990_RS11075
   MetaNetX MNXR19990

104. H+/K+ Gastric/Non-Gastric P-ATPase And ABC ATPase (HKt), EC 3.6.3.10, 3.6.3.12
   ATP [cytoplasm] + Water [cytoplasm] + potassium [extracellular] => ADP [cytoplasm] + proton [extracellular] + potassium [cytoplasm] + hydrogenphosphate [cytoplasm]
   Genes: HMPREF0990_RS08560 or HMPREF0990_RS08565 or HMPREF0990_RS08555
   MetaNetX MNXR100657

105. potassium transport via uniport reversible (facilitated diffusion) (Kt1r)
   potassium [extracellular] <=> potassium [cytoplasm]
   MetaNetX MNXR3189

106. potassium proton antiporter irreversible (Kt3)
   proton [extracellular] + potassium [cytoplasm] => proton [cytoplasm] + potassium [extracellular]
   Genes: HMPREF0990_RS08545 or HMPREF0990_RS02900 or HMPREF0990_RS10740 or HMPREF0990_RS10745 or HMPREF0990_RS02895 or HMPREF0990_RS08540

107. D-ribose transport out via ABC system (RIBABCte)
   ATP [cytoplasm] + Water [cytoplasm] + D-ribose [cytoplasm] => ADP [cytoplasm] + proton [cytoplasm] + hydrogenphosphate [cytoplasm] + D-ribose [extracellular]
   Genes: (HMPREF0990_RS03580 or HMPREF0990_RS04995) and unknown gene and HMPREF0990_RS03580 and unknown gene
   MetaNetX MNXR69860

108. D-ribose transport via ABC system (RIBabc), EC 3.6.3.17
   ATP [cytoplasm] + Water [cytoplasm] + D-ribose [extracellular] => ADP [cytoplasm] + proton [cytoplasm] + hydrogenphosphate [cytoplasm] + D-ribose [cytoplasm]
   Genes: unknown gene and (HMPREF0990_RS04995 or HMPREF0990_RS03580) and unknown gene and HMPREF0990_RS03580
   MetaNetX MNXR69860

Genes: HMPREF0990_RS05695, HMPREF0990_RS00405, HMPREF0990_RS01485, HMPREF0990_RS01480, HMPREF0990_RS11625, HMPREF0990_RS01475, HMPREF0990_RS10200, HMPREF0990_RS10395, HMPREF0990_RS06795, HMPREF0990_RS03395, HMPREF0990_RS09780, HMPREF0990_RS10835, HMPREF0990_RS07295, HMPREF0990_RS11075, HMPREF0990_RS01620, HMPREF0990_RS03675, HMPREF0990_RS12790, HMPREF0990_RS03580, HMPREF0990_RS04995, HMPREF0990_RS08335, HMPREF0990_RS00905, HMPREF0990_RS11095, HMPREF0990_RS06215, HMPREF0990_RS12070, HMPREF0990_RS00595, HMPREF0990_RS05000, HMPREF0990_RS00570, HMPREF0990_RS00590, HMPREF0990_RS06800, HMPREF0990_RS02860, HMPREF0990_RS08560, HMPREF0990_RS08565, HMPREF0990_RS08555, HMPREF0990_RS09145, HMPREF0990_RS10840, HMPREF0990_RS09155, HMPREF0990_RS09150, HMPREF0990_RS09160, HMPREF0990_RS00825, HMPREF0990_RS08545, HMPREF0990_RS02900, HMPREF0990_RS10740, HMPREF0990_RS10745, HMPREF0990_RS02895, HMPREF0990_RS08540, HMPREF0990_RS07595, HMPREF0990_RS00775, HMPREF0990_RS07790, HMPREF0990_RS07805, HMPREF0990_RS00770, HMPREF0990_RS07795, HMPREF0990_RS07800, HMPREF0990_RS09965, HMPREF0990_RS08900, HMPREF0990_RS08905, HMPREF0990_RS08890, HMPREF0990_RS08910, HMPREF0990_RS11695, HMPREF0990_RS09225, HMPREF0990_RS00930, HMPREF0990_RS11200, HMPREF0990_RS03955, HMPREF0990_RS03965, HMPREF0990_RS03960, HMPREF0990_RS12305, HMPREF0990_RS10815, HMPREF0990_RS11000, HMPREF0990_RS02445, HMPREF0990_RS10880, HMPREF0990_RS10875, HMPREF0990_RS10870, HMPREF0990_RS05120, HMPREF0990_RS10620